Citric acid cycle in Helicobacter pylori Hp H 36
Subsystem of AGORA2 Helicobacter pylori Hp H 36, a genome-scale metabolic model of Helicobacter pylori Hp H 36, version 2.01. It holds 15 reactions and 17 genes.
Reactions are grouped by the subsystem they have in other AGORA2 strains.

reaction | equation | compartment | EC | gene rule | PMID
ACONTa: aconitase (half-reaction A, Citrate hydro-lyase) | Citrate <=> cis-Aconitate + H2O | cytoplasm | 4.2.1.3 | AYS58_RS05320 | -
ACONTb: aconitase (half-reaction B, Isocitrate hydro-lyase) | cis-Aconitate + H2O <=> Isocitrate | cytoplasm | 4.2.1.3 | AYS58_RS05320 | -
ICDHy: Isocitrate Dehydrogenase (NADP) | Isocitrate + NADP+ => 2-Oxoglutarate + CO2 + NADPH | cytoplasm | 1.1.1.42 | 992044.3.154_7.peg | -
OOR2r: 2-oxoglutarate synthase (rev) | CO2 + Reduced ferredoxin + Succinyl-CoA <=> 2-Oxoglutarate + CoA + Oxidized ferredoxin + H+ | cytoplasm | 1.2.7.3 | 992044.3.824_16.peg or 992044.3.825_14.peg or 992044.3.826_15.peg or 992044.3.827_17.peg | -
OAASr: Oxaloacetate synthase, reversible | Citrate + CoA + H+ <=> Acetyl-CoA + H2O + Oxaloacetate | cytoplasm | 2.3.3.1, 2.3.3.3, 4.1.3.7 | 992044.3.153.peg | -
MALFADO: (S)-Malate:FAD oxidoreductase | FAD + L-malate <=> FADH2 + Oxaloacetate | cytoplasm | 1.1.5.4 | WP_000061397.1 or AYS58_RS01005 | -
OAACLi: ITP oxaloacetate carboxy lyase adding ITP phosphoenolpyruvate forming, irreversible | ITP(3-) + Oxaloacetate => CO2 + IDP(3-) + Phosphoenolpyruvate | cytoplasm | - | AYS58_RS05640 | -
SUCD4: succinate dehyrdogenase | FADH2 + Ubiquinone-8 <=> FAD + Ubiquinol-8 | cytoplasm | 1.3.99.1 | AYS58_RS01515 and AYS58_RS01510 | -
FRD2: fumarate reductase | Fumarate + Menaquinol 8 => Menaquinone 8 + Succinate | cytoplasm | 1.3.99.1 | 992044.3.321_22.peg or 992044.3.322_25.peg | -
MDH3: Malate dehydrogenase (menaquinone 8 as acceptor) | L-malate + Menaquinone 8 => Menaquinol 8 + Oxaloacetate | cytoplasm | 1.1.5.4 | 992044.3.218_40.peg | -
SUCD1: succinate dehydrogenase | FAD + Succinate <=> FADH2 + Fumarate | cytoplasm | 1.3.5.2 | (unknown gene and AYS58_RS01515 and AYS58_RS01510) or WP_000706016.1 | -
FRD3: fumarate reductase | 2-Demethylmenaquinol 8 + Fumarate => 2-Demethylmenaquinone 8 + Succinate | cytoplasm | 1.3.99.1 | 992044.3.321_22.peg or 992044.3.322_25.peg | -
FRD7: fumarate reductase | Fumarate + Ubiquinol-8 => Ubiquinone-8 + Succinate | cytoplasm | 1.3.99.1 | - | -
FUM: Fumarase | Fumarate + H2O <=> L-malate | cytoplasm | 4.2.1.2 | 992044.3.1480_36.peg | -
MDH2: Malate dehydrogenase (ubiquinone 8 as acceptor) | L-malate + Ubiquinone-8 => Oxaloacetate + Ubiquinol-8 | cytoplasm | 1.1.5.4 | 992044.3.218_40.peg | -